iPfu, Genome-scale metabolic model of Pyrococcus furiosus Strain DSM 3638 (zhanglab/GEM-iPfu): genome-scale metabolic model of an organism or community that the file does not name
File b971180d_Adams2001_Pep-S0.sbml in the GitHub repository zhanglab/GEM-iPfu.

The model has 749 reactions, 774 metabolites and 605 genes. Metabolites by compartment: cytosol 653, extracellular space 121.

Subsystems (reactions, genes):
- Reactions with no subsystem: 109, 87
- "Transport": 82, 153
- Exchange and demand reactions: 66, 0
- "Nucleotide metabolism": 52, 33
- "Branch-chain amino acids metabolism, Valine, leucine and isoleucine metabolism": 24, 18
- "Central Metabolism": 23, 19
- "Lipid metabolism": 22, 17
- "Vitamins Cofactor Biosynthesis": 21, 17
- "Aromatic amino acid biosynthesis, Phenylalanine, tyrosine and tryptophan biosynthesis": 17, 17
- "Cysteine and methionine metabolism": 15, 16
- "Central carbon metabolism, Glycolysis or Gluconeogenesis": 15, 14
- "Aromatic amino acids metabolism, Tyrosine, Tryptophan and Phenylalanine Metabolism": 15, 14
- "Starch and sucrose metabolism": 14, 7
- "Folate biosynthesis": 11, 5
- "Polyamine biosynthesis": 10, 5
- "Lysine biosynthesis": 10, 15
- "Histidine metabolism": 10, 9
- "Alanine and Aspartate Metabolism": 9, 10
- "Biosynthesis of compatible solute": 9, 8
- "Biomass": 8, 0
- "Central carbon metabolism, Pentose bisphosphate pathway": 8, 6
- "Nicotinate and Nicotinamide Metabolism": 7, 6
- "Arginine biosynthesis": 6, 7
- "Arginine and proline metabolism": 6, 6
- "Amino sugar and nucleotide sugar metabolism": 6, 6
- "Glycan degradation, Chitin degradation I (archaea)": 6, 4
- "Vitamin and cofactor biosynthesis, Thiamine metabolism": 6, 2
- "Coenzyme A Biosynthesis": 5, 4
- "Nucleotide metabolism, Purine metabolism": 5, 3
- "Glutamate metabolism": 5, 4
- "Glycine and Serine Metabolism": 5, 5
- "Central carbon metabolism, Pentose phosphate pathway": 5, 3
- "Cyanoamino acid metabolism": 5, 1
- "Glycine, serine and threonine metabolism": 4, 4
- "Cysteine Metabolism": 4, 3
- "Antioxidation": 4, 3
- "Thiamine metabolism": 4, 3
- "Histidine Metabolism": 4, 4
- "Energy metabolism": 4, 37
- "Threonine and Lysine Metabolism": 3, 4
- "Branch-chain amino acids metabolism, Valine, leucine and isoleucine biosynthesis": 3, 5
- "Nicotinate and nicotinamide metabolism": 3, 1
- "Arginine and Proline Metabolism": 3, 3
- "Riboflavin metabolism": 3, 1
- "Other": 3, 3
- "Chloroalkane and chloroalkene degradation": 3, 3
- "transport": 2, 7
- "Extracellular enzyme": 2, 1
- "Central carbon metabolism, Citrate cycle, Pyruvate metabolism": 2, 8
- "Central carbon metabolism, Glycolysis or Gluconeogenesis, amino acid degradation": 2, 5
- "Alanine, aspartate and glutamate metabolism": 2, 2
- "Alanine, aspartate and glutamate metabolism, CoA biosynthesis": 2, 1
- "Glycine and Theronine metaboism": 2, 2
- "Central carbon metabolism, Citrate cycle, amino acid degradation": 2, 3
- "Pyrimidine metabolism": 2, 2
- "Central carbon metabolism, Citrate cycle": 2, 3
- "Galactose metabolism, Amino sugar and nucleotide sugar metabolism": 2, 2
- "Glycan biosynthesis": 2, 2
- "Arginine biosynthesis, Alanine, aspartate and glutamate metabolism": 2, 2
- "Pantothenate and CoA biosynthesis": 2, 1
- "One carbon pool by folate": 2, 0
- "Central carbon metabolism, Citrate cycle, Glyoxylate and dicarboxylate metabolism, Carbon fixation pathways in prokaryotes": 2, 1
- "Styrene degradation": 2, 1
- "Methionine Metabolism": 2, 4
- "Ubiquinone and other terpenoid-quinone biosynthesis": 2, 1
- "Naphthalene degradation": 2, 2
- "DMSO reduction": 1, 0
- "Nitrogen metabolism": 1, 1
- "Glutamine Metabolism, Nicotinate and Nicotinamide Metabolism": 1, 1
- "Cysteine and Serine metabolism": 1, 1
- "Branch-chain amino acids metabolism, Valine, leucine and isoleucine metabolism, Butanoate metabolism, C5-Branched dibasic acid metabolism": 1, 1
- "Glutamine Metabolism": 1, 1
- "Purine metabolism": 1, 0
- "Pyruvate metabolism": 1, 1
- "Central carbon metabolism, Citrate cycle, Glyoxylate and dicarboxylate metabolism": 1, 1
- "Glyoxylate and dicarboxylate metabolism, Methane metabolism": 1, 1
- "Monobactam biosynthesis, Sulfur metabolism": 1, 2
- "Pyrimidine metabolism, Alanine, aspartate and glutamate metabolism": 1, 2
- "Glycine, serine and threonine metabolism, Methane metabolism, Carbon metabolism": 1, 1
- "Glyoxylate and dicarboxylate metabolism": 1, 1
- "Alanine, aspartate and glutamate metabolism, Amino sugar and nucleotide sugar metabolism": 1, 2
- "sulfur metabolism": 1, 0
- "Cysteine and methionine metabolism, One carbon pool by folate": 1, 1
- "Central carbon metabolism, Pentose phosphate pathway, Nucleotide metabolism, Purine metabolism": 1, 1
- "Central carbon metabolism, Glycolysis or Gluconeogenesis, Pentose phosphate pathway": 1, 1
- "Branch-chain amino acids metabolism, Valine, leucine and isoleucine metabolism, Pyruvate metabolism": 1, 3
- "Valine, leucine and isoleucine biosynthesis": 1, 0
- "Galactose metabolism": 1, 3
- "Aromatic amino acid biosynthesis, Phenylalanine, tyrosine and tryptophan biosynthesis, Novobiocin biosynthesis": 1, 2
- "Nucleotide metabolism, DMSO reduction": 1, 1
- "Lysine degradation": 1, 0
- "Butanoate metabolism": 1, 2
- "Coenzyme A Biosynthesis, Pantothenate and CoA biosynthesis": 1, 1
- "Tryptophan metabolism": 1, 1
- "Amino Acid Metabolism": 1, 1
- "Tyrosine metabolism": 1, 2
- "Selenocompound metabolism": 1, 2
- ["Ubiquinone and other terpenoid-quinone biosynthesis", "Biosynthesis of secondary metabolites"]: 1, 1
- "Valine, leucine and isoleucine degradation": 1, 1
- "Aminobenzoate degradation": 1, 1
- "Sulfur metabolism": 1, 1
- "Nucleotide metabolism, Purine Metabolism": 1, 1
- "Methane metabolism": 1, 1
- "Vitamin and cofactor biosynthesis, Riboflavin metabolism": 1, 0
- "Monobactam biosynthesis, Lysine biosynthesis": 1, 1
- "Lipoic acid metabolism": 1, 1
- "Arginine Metabolism": 1, 0
- "Acetoin production": 1, 0
- "Cysteine and Cysteine and methionine metabolism": 1, 1
- "Lipid Cell Wall Metabolism": 1, 0
- "Energy Metabolism": 1, 2
- "Central carbon metabolism, Pentose phoshate pathway": 1, 0
- "Polyamine biosynthesis, Methionine metabolism": 1, 0